A KEGG organism pathway
Organism: Procambarus clarkii (red swamp crayfish) (Eukaryotes > Animals > other Arthropods > Crustaceans) (part 6 of 9)
Genes are placed on KEGG's reference pathway by orthology. The organism may not use every step.

## Further reactions
* (4R)-4-Hydroxy-2-oxoglutarate <=> L-erythro-4-Hydroxyglutamate. L-erythro-4-Hydroxyglutamate + 2-Oxoglutarate <=> (4R)-4-Hydroxy-2-oxoglutarate + L-Glutamate (R05052, EC 2.6.1.1). Catalysed by aspartate aminotransferase, cytoplasmic: Got1; aspartate aminotransferase, mitochondrial: Got2.
* L-erythro-4-Hydroxyglutamate <=> L-1-Pyrroline-3-hydroxy-5-carboxylate. L-1-Pyrroline-3-hydroxy-5-carboxylate + NAD+ + 2 H2O <=> L-erythro-4-Hydroxyglutamate + NADH + H+ (R04444, EC 1.2.1.88). Catalysed by 1-pyrroline-5-carboxylate dehydrogenase: P5CDh1.
* L-erythro-4-Hydroxyglutamate <=> L-1-Pyrroline-3-hydroxy-5-carboxylate. L-1-Pyrroline-3-hydroxy-5-carboxylate + NADP+ + 2 H2O <=> L-erythro-4-Hydroxyglutamate + NADPH + H+ (R04445, EC 1.2.1.88). Catalysed by 1-pyrroline-5-carboxylate dehydrogenase: P5CDh1.
* L-erythro-4-Hydroxyglutamate <=> L-4-Hydroxyglutamate semialdehyde. L-erythro-4-Hydroxyglutamate + NADH + H+ <=> L-4-Hydroxyglutamate semialdehyde + NAD+ + H2O (R05051, EC 1.2.1.88). Catalysed by 1-pyrroline-5-carboxylate dehydrogenase: P5CDh1.
* L-Serine + Glyoxylate <=> Glycine + Hydroxypyruvate. L-Serine + Pyruvate <=> Hydroxypyruvate + L-Alanine (R00585, EC 2.6.1.51). Catalysed by alanine-glyoxylate transaminase / serine-glyoxylate transaminase / serine-pyruvate transaminase: Agxt.
* Pyridoxine <=> Pyridoxine phosphate. ATP + Pyridoxine <=> ADP + Pyridoxine phosphate (R01909, EC 2.7.1.35). Catalysed by pyridoxine kinase: Pdxk (138357108).
* Pyridoxine <=> Pyridoxine phosphate. Pyridoxine + Orthophosphate <=> Pyridoxine phosphate + H2O (R01911, EC 3.1.3.74). Catalysed by pyridoxal phosphate phosphatase PHOSPHO2: 123768146.
* Hydroxypyruvate <=> 2-Hydroxy-3-oxopropanoate (R01394, EC 5.3.1.22). Catalysed by hydroxypyruvate isomerase: Gip (123754510).
* Glycine <=> L-2-Amino-3-oxobutanoic acid. Acetyl-CoA + Glycine <=> CoA + L-2-Amino-3-oxobutanoic acid (R00371, EC 2.3.1.29). Catalysed by glycine C-acetyltransferase: Gcat (123760635).
* Glycine <=> L-Threonine. L-Threonine <=> Glycine + Acetaldehyde (R00751, EC 4.1.2.48). Catalysed by threonine aldolase: 123750225.
* L-Threonine <=> L-2-Amino-3-oxobutanoic acid. L-Threonine + NAD+ <=> L-2-Amino-3-oxobutanoic acid + NADH + H+ (R01465, EC 1.1.1.103). Catalysed by threonine 3-dehydrogenase: Tdh (123767643).
* D-Aspartate <=> Oxaloacetate. D-Aspartate + H2O + Oxygen <=> Oxaloacetate + Ammonia + Hydrogen peroxide (R00359, EC 1.4.3.1). Catalysed by D-aspartate oxidase: Daao1 (123757140), 123772103.
* Acetate <=> Acetyl adenylate. ATP + Acetate <=> Diphosphate + Acetyl adenylate (R00316, EC 6.2.1.1). Catalysed by acetyl-CoA synthetase: 123747158, AcCoAS, 138362990.
* Acetyl adenylate <=> Acetyl-CoA. Acetyl adenylate + CoA <=> AMP + Acetyl-CoA (R00236, EC 6.2.1.1). Catalysed by acetyl-CoA synthetase: 123747158, AcCoAS, 138362990.
* Acetaldehyde <=> Acetate. Acetaldehyde + NAD+ + H2O <=> Acetate + NADH + H+ (R00710, EC 1.2.1.3). Catalysed by aldehyde dehydrogenase (NAD+): 123747085, 123755962, Aldh, 138358911; aldehyde dehydrogenase family 9 member A1: 123767126; aldehyde dehydrogenase family 7 member A1: Aldh7A1.
* Acetaldehyde <=> Acetate. Acetaldehyde + NADP+ + H2O <=> Acetate + NADPH + H+ (R00711, EC 1.2.1.5). Catalysed by aldehyde dehydrogenase (NAD(P)+): Aldh-III.
* Acetyl phosphate <=> Acetate. Acetyl phosphate + H2O <=> Acetate + Orthophosphate (R00317, EC 3.6.1.7). Catalysed by acylphosphatase: 123759452, 123771453.
* Pyruvate <=> Acetyl-CoA. Pyruvate + CoA + NAD+ <=> Acetyl-CoA + CO2 + NADH + H+ (R00209, EC 1.2.1.104). Catalysed by pyruvate dehydrogenase E1 component subunit alpha: 123756451; pyruvate dehydrogenase E1 component subunit beta: Pdhb (123754347); dihydrolipoyl dehydrogenase: 123755148; pyruvate dehydrogenase E2 component (dihydrolipoyllysine-residue acetyltransferase): muc (123747017).
* Pyruvate <=> (S)-Lactate. (S)-Lactate + NAD+ <=> Pyruvate + NADH + H+ (R00703, EC 1.1.1.27). Catalysed by L-lactate dehydrogenase: Ldh (123764793).
* Pyruvate <=> L-Cysteine. L-Cysteine + H2O <=> Hydrogen sulfide + Pyruvate + Ammonia (R00782, EC 4.4.1.1, 4.4.1.13). Catalysed by kynurenine---oxoglutarate transaminase / cysteine-S-conjugate beta-lyase / glutamine---phenylpyruvate transaminase: 123747301; cystathionine gamma-lyase: 123750623, 123774107.
* L-Cystine <=> Thiocysteine. L-Cystine + H2O <=> Pyruvate + Ammonia + Thiocysteine (R02408, EC 4.4.1.1, 4.4.1.13). Catalysed by kynurenine---oxoglutarate transaminase / cysteine-S-conjugate beta-lyase / glutamine---phenylpyruvate transaminase: 123747301; cystathionine gamma-lyase: 123750623, 123774107.
* L-Cysteate <=> 3-Sulfopyruvate. L-Cysteate + 2-Oxoglutarate <=> 3-Sulfopyruvate + L-Glutamate (R02433, EC 2.6.1.1). Catalysed by aspartate aminotransferase, cytoplasmic: Got1; aspartate aminotransferase, mitochondrial: Got2.
* Mercaptopyruvate <=> L-Cysteine. L-Cysteine + 2-Oxoglutarate <=> Mercaptopyruvate + L-Glutamate (R00895, EC 2.6.1.3). Catalysed by cysteine transaminase: Cisd2 (123774813).
* 3-Sulfinylpyruvate <=> 3-Sulfino-L-alanine. 3-Sulfino-L-alanine + 2-Oxoglutarate <=> 3-Sulfinylpyruvate + L-Glutamate (R02619, EC 2.6.1.1). Catalysed by aspartate aminotransferase, cytoplasmic: Got1; aspartate aminotransferase, mitochondrial: Got2.
* L-Cysteine + [Enzyme]-cysteine <=> [Enzyme]-S-sulfanylcysteine. [Enzyme]-cysteine + L-Cysteine <=> [Enzyme]-S-sulfanylcysteine + L-Alanine (R07460, EC 2.8.1.7). Catalysed by cysteine desulfurase: 123755883.
* 3-Sulfino-L-alanine <=> Hypotaurine. 3-Sulfino-L-alanine <=> Hypotaurine + CO2 (R02466, EC 4.1.1.15). Catalysed by glutamate decarboxylase: Gad1.
* Taurine <=> L-Cysteate. L-Cysteate <=> Taurine + CO2 (R01682, EC 4.1.1.15). Catalysed by glutamate decarboxylase: Gad1.
* Mercaptopyruvate <=> L-Cysteine. L-Cysteine + 2-Oxoglutarate <=> Mercaptopyruvate + Glutamate (R00896, EC 2.6.1.1). Catalysed by aspartate aminotransferase, cytoplasmic: Got1; aspartate aminotransferase, mitochondrial: Got2.
* Phosphoenolpyruvate <=> Pyruvate. Nucleoside triphosphate + Pyruvate <=> NDP + Phosphoenolpyruvate (R02320, EC 2.7.1.40). Catalysed by pyruvate kinase: 123767987.
* 2-Oxoglutarate <=> Succinyl-CoA. 2-Oxoglutarate + CoA + NAD+ <=> Succinyl-CoA + CO2 + NADH + H+ (R08549, EC 1.2.1.105). Catalysed by 2-oxoglutarate dehydrogenase E1 component: Ogdh; dihydrolipoyl dehydrogenase: 123755148; 2-oxoglutarate dehydrogenase E2 component (dihydrolipoamide succinyltransferase): 123772716.
* D-Glutamate <=> D-Glutamine. D-Glutamine + H2O <=> D-Glutamate + Ammonia (R01579, EC 3.5.1.2). Catalysed by glutaminase: 123767771, 123770658.
* 2-Methylpropanoyl-CoA <=> 2-Methylprop-2-enoyl-CoA. 2-Methylpropanoyl-CoA + Acceptor <=> 2-Methylprop-2-enoyl-CoA + Reduced acceptor (R02661, EC 1.3.8.1, 1.3.8.5, 1.3.8.7, 1.3.99.-). Catalysed by butyryl-CoA dehydrogenase: Arc42; acyl-CoA dehydrogenase: Mcad; short-chain 2-methylacyl-CoA dehydrogenase: 123745291; isobutyryl-CoA dehydrogenase: 123764764.
* 2-Methylprop-2-enoyl-CoA <=> (S)-3-Hydroxyisobutyryl-CoA. 2-Methylprop-2-enoyl-CoA + H2O <=> (S)-3-Hydroxyisobutyryl-CoA (R04224, EC 4.2.1.17). Catalysed by enoyl-CoA hydratase: 123763246, 123767319; enoyl-CoA hydratase / long-chain 3-hydroxyacyl-CoA dehydrogenase: Mtpalpha.
* (S)-3-Hydroxyisobutyryl-CoA <=> (S)-3-Hydroxyisobutyrate. (S)-3-Hydroxyisobutyryl-CoA + H2O <=> CoA + (S)-3-Hydroxyisobutyrate (R05064, EC 3.1.2.4). Catalysed by 3-hydroxyisobutyryl-CoA hydrolase: Hibch.
* (S)-Methylmalonate semialdehyde <=> Propanoyl-CoA. (S)-Methylmalonate semialdehyde + CoA + NAD+ <=> Propanoyl-CoA + CO2 + NADH + H+ (R00935, EC 1.2.1.27). Catalysed by malonate-semialdehyde dehydrogenase (acetylating) / methylmalonate-semialdehyde dehydrogenase: 123755368.
* (S)-Methylmalonate semialdehyde <=> Methylmalonate. (S)-Methylmalonate semialdehyde + NAD+ + H2O <=> Methylmalonate + NADH + H+ (R03869, EC 1.2.1.3). Catalysed by aldehyde dehydrogenase (NAD+): 123747085, 123755962, Aldh, 138358911; aldehyde dehydrogenase family 9 member A1: 123767126; aldehyde dehydrogenase family 7 member A1: Aldh7A1.
* (S)-Methylmalonate semialdehyde <=> L-3-Aminoisobutanoate. L-3-Aminoisobutanoate + 2-Oxoglutarate <=> (S)-Methylmalonate semialdehyde + L-Glutamate (R04188, EC 2.6.1.22). Catalysed by 4-aminobutyrate aminotransferase / (S)-3-amino-2-methylpropionate transaminase: Gabat.
* 2-Methylpropanoyl-CoA <=> [Dihydrolipoyllysine-residue (2-methylpropanoyl)transferase] S-(2-methylpropanoyl)dihydrolipoyllysine. 2-Methylpropanoyl-CoA + Enzyme N6-(dihydrolipoyl)lysine <=> CoA + [Dihydrolipoyllysine-residue (2-methylpropanoyl)transferase] S-(2-methylpropanoyl)dihydrolipoyllysine (R02662, EC 2.3.1.168). Catalysed by 2-oxoisovalerate dehydrogenase E2 component (dihydrolipoyl transacylase): Dbct, 123769487.
* (9Z,12Z,15Z)-Octadecatrienoic acid <=> Phosphatidylcholine. Phosphatidylcholine + H2O <=> 1-Acyl-sn-glycero-3-phosphocholine + (9Z,12Z,15Z)-Octadecatrienoic acid (R07859, EC 3.1.1.4). Catalysed by secretory phospholipase A2: 123756410, 123773690; calcium-independent phospholipase A2: iPLA2-VIA (123745532), 123756497, 138368640.
* Phosphatidylcholine <=> Phosphatidate. Phosphatidylcholine + H2O <=> Phosphatidate + Choline (R01310, EC 3.1.4.4). Catalysed by phospholipase D1/2: 123745554, 123761730, 123762051, 123771874, 123771876, 123771877; phospholipase D3/4: 123769480.
* Phosphatidylcholine <=> Phosphatidylserine. Phosphatidylcholine + L-Serine <=> Phosphatidylserine + Choline (R07377). Catalysed by phosphatidylserine synthase 1: 123750243.
* Phenylpyruvate <=> 2-Hydroxy-3-phenylpropenoate (R01378, EC 5.3.2.1). Catalysed by phenylpyruvate tautomerase: 123771470.
* Phenylacetic acid <=> Phenylacetaldehyde. Phenylacetaldehyde + NAD+ + H2O <=> Phenylacetic acid + NADH + H+ (R02536, EC 1.2.1.5). Catalysed by aldehyde dehydrogenase (NAD(P)+): Aldh-III.
* Phenylacetic acid <=> Phenylacetaldehyde. Phenylacetaldehyde + NADP+ + H2O <=> Phenylacetic acid + NADPH + H+ (R02537, EC 1.2.1.5). Catalysed by aldehyde dehydrogenase (NAD(P)+): Aldh-III.
* 3-Fumarylpyruvate <=> Fumarate + Pyruvate. 3-Fumarylpyruvate + H2O <=> Fumarate + Pyruvate (R01085, EC 3.7.1.5). Catalysed by acylpyruvate hydrolase: 123774318.
* L-Phenylalanine <=> Phenethylamine. L-Phenylalanine <=> Phenethylamine + CO2 (R00699, EC 4.1.1.28). Catalysed by aromatic-L-amino-acid/L-tryptophan decarboxylase: Ddc.
* L-Phenylalanine <=> L-Tyrosine. Tetrahydrobiopterin + L-Phenylalanine + Oxygen <=> Dihydrobiopterin + L-Tyrosine + H2O (R01795, EC 1.14.16.1). Catalysed by phenylalanine-4-hydroxylase: Hn (123752024).
* 3-(4-Hydroxyphenyl)pyruvate <=> 2-Hydroxy-3-(4-hydroxyphenyl)propenoate (R03342, EC 5.3.2.1). Catalysed by phenylpyruvate tautomerase: 123771470.
* 4-Hydroxyphenylacetaldehyde <=> 4-Hydroxyphenylacetate. 4-Hydroxyphenylacetaldehyde + NAD+ + H2O <=> 4-Hydroxyphenylacetate + NADH + H+ (R02695, EC 1.2.1.5). Catalysed by aldehyde dehydrogenase (NAD(P)+): Aldh-III.
* 4-Hydroxyphenylacetaldehyde <=> 4-Hydroxyphenylacetate. 4-Hydroxyphenylacetaldehyde + NADP+ + H2O <=> 4-Hydroxyphenylacetate + NADPH + H+ (R02697, EC 1.2.1.5). Catalysed by aldehyde dehydrogenase (NAD(P)+): Aldh-III.
* Caffeate <=> Caffeoyl-CoA. ATP + Caffeate + CoA <=> AMP + Diphosphate + Caffeoyl-CoA (R01943, EC 6.2.1.12). Catalysed by 4-coumarate--CoA ligase: 123760389.
* Ferulate <=> Feruloyl-CoA. ATP + Ferulate + CoA <=> AMP + Diphosphate + Feruloyl-CoA (R02194, EC 6.2.1.12). Catalysed by 4-coumarate--CoA ligase: 123760389.
* Sinapate <=> Sinapoyl-CoA. ATP + Sinapate + CoA <=> AMP + Diphosphate + Sinapoyl-CoA (R02221, EC 6.2.1.12). Catalysed by 4-coumarate--CoA ligase: 123760389.
* 5-Hydroxyferulic acid <=> 5-Hydroxyferuloyl-CoA. 5-Hydroxyferulic acid + CoA + ATP <=> 5-Hydroxyferuloyl-CoA + AMP + Diphosphate (R06583, EC 6.2.1.12). Catalysed by 4-coumarate--CoA ligase: 123760389.
* 4-Coumaryl alcohol <=> p-Hydroxyphenyl lignin (R04007, EC 1.11.1.7). Catalysed by peroxiredoxin 6: 123770650.
* Coniferyl alcohol <=> Guaiacyl lignin (R02596, EC 1.11.1.7). Catalysed by peroxiredoxin 6: 123770650.
* Sinapyl alcohol <=> Syringyl lignin (R03919, EC 1.11.1.7). Catalysed by peroxiredoxin 6: 123770650.
* 2,3-Bisphospho-D-glycerate <=> 2-Phospho-D-glycerate. 2,3-Bisphospho-D-glycerate + H2O <=> 2-Phospho-D-glycerate + Orthophosphate (R09532, EC 3.1.3.80). Catalysed by multiple inositol-polyphosphate phosphatase / 2,3-bisphosphoglycerate 3-phosphatase: 123761652.
* D-Ribulose 5-phosphate <=> D-Ribulose. ATP + D-Ribulose <=> ADP + D-Ribulose 5-phosphate (R01526, EC 2.7.1.47). Catalysed by D-ribulokinase: 123759349.
* GTP <=> GMP. GTP + H2O <=> GMP + Diphosphate (R00426, EC 3.6.1.9). Catalysed by ectonucleotide pyrophosphatase/phosphodiesterase family member 1/3: 123758815, 123772503, 123772504, 123774946, 123775058, 123775343, 123775344, 138356100.
* GMP <=> GDP. GDP + H2O <=> GMP + Orthophosphate (R00328, EC 3.6.1.6). Catalysed by ectonucleoside triphosphate diphosphohydrolase 5/6: 123767745; soluble calcium-activated nucleotidase 1: 123773869.
* Guanosine 3'-diphosphate 5'-triphosphate <=> Guanosine 3',5'-bis(diphosphate). Guanosine 3'-diphosphate 5'-triphosphate + H2O <=> Guanosine 3',5'-bis(diphosphate) + Orthophosphate (R03409, EC 3.6.1.11). Catalysed by exopolyphosphatase: pn (123753254).
* Guanosine 3',5'-bis(diphosphate) <=> GDP. Guanosine 3',5'-bis(diphosphate) + H2O <=> GDP + Diphosphate (R00336, EC 3.1.7.2). Catalysed by guanosine-3',5'-bis(diphosphate) 3'-pyrophosphohydrolase: Mesh1 (123767397).
* GDP <=> GTP. GTP + Pyruvate <=> GDP + Phosphoenolpyruvate (R00430, EC 2.7.1.40). Catalysed by pyruvate kinase: 123767987.
* GTP <=> 3',5'-Cyclic GMP. GTP <=> 3',5'-Cyclic GMP + Diphosphate (R00434, EC 4.6.1.1, 4.6.1.2). Catalysed by guanylate cyclase, other: 123761727; adenylate cyclase 1: 123759646, 123759647; adenylate cyclase 2: 123773323; adenylate cyclase 5: 123756565; adenylate cyclase 9: Ac13E (123760662); guanylate cyclase soluble subunit beta: Gycbeta100B (123748509); guanylate cyclase 2F: 123756045.
* 3',5'-Cyclic GMP <=> GMP. 3',5'-Cyclic GMP + H2O <=> GMP (R01234, EC 3.1.4.17, 3.1.4.35). Catalysed by dual 3',5'-cyclic-AMP and -GMP phosphodiesterase 11: Pde11 (123767167); calcium/calmodulin-dependent 3',5'-cyclic nucleotide phosphodiesterase: 123762060; retinal rod rhodopsin-sensitive cGMP 3',5'-cyclic phosphodiesterase subunit delta: 123766461, 138354270; high affinity cGMP-specific 3',5'-cyclic phosphodiesterase 9: 123745649; cGMP-specific 3',5'-cyclic phosphodiesterase, invertebrate: 123750568, 123753718; cGMP-dependent 3',5'-cyclic phosphodiesterase: 123758801; cAMP and cAMP-inhibited cGMP 3',5'-cyclic phosphodiesterase 10: 123755059; cGMP-inhibited 3',5'-cyclic phosphodiesterase A: 123759027.
* Guanine <=> GMP. GMP + Diphosphate <=> Guanine + 5-Phospho-alpha-D-ribose 1-diphosphate (R01229, EC 2.4.2.8). Catalysed by hypoxanthine phosphoribosyltransferase: 123762097.
* Xanthine <=> Xanthosine 5'-phosphate. Xanthosine 5'-phosphate + Diphosphate <=> Xanthine + 5-Phospho-alpha-D-ribose 1-diphosphate (R02142, EC 2.4.2.8). Catalysed by hypoxanthine phosphoribosyltransferase: 123762097.
* Xanthosine 5'-phosphate <=> Xanthosine. Xanthosine 5'-phosphate + H2O <=> Xanthosine + Orthophosphate (R02719, EC 3.1.3.5). Catalysed by 5'-nucleotidase: 123745619, 138356256.
* Xanthosine <=> Xanthine. Xanthosine + Orthophosphate <=> Xanthine + alpha-D-Ribose 1-phosphate (R02297, EC 2.4.2.1). Catalysed by purine-nucleoside phosphorylase: 123771018.
* 1,7-Dimethylxanthine <=> 1,7-Dimethyluric acid. 1,7-Dimethylxanthine + Oxygen + H2O <=> 1,7-Dimethyluric acid + Hydrogen peroxide (R07977, EC 1.17.3.2). Catalysed by xanthine dehydrogenase/oxidase: 123760653, 123761435, 123764494, 123769025.
* dGTP <=> dGMP. dGTP + H2O <=> dGMP + Diphosphate (R01855, EC 3.6.1.-). Catalysed by XTP/dITP diphosphohydrolase: 138367352.
* Deoxyguanosine <=> dGMP. dGMP + H2O <=> Deoxyguanosine + Orthophosphate (R01968, EC 3.1.3.5, 3.1.3.89). Catalysed by 5'-deoxynucleotidase: 138366227; 5'-nucleotidase: 123745619, 138356256.
* Deoxyguanosine <=> Guanine. Deoxyguanosine + Orthophosphate <=> Guanine + 2-Deoxy-D-ribose 1-phosphate (R01969, EC 2.4.2.1). Catalysed by purine-nucleoside phosphorylase: 123771018.
* Dihydrofolate <=> Folate. Dihydrofolate + NAD+ <=> Folate + NADH + H+ (R02235, EC 1.5.1.3). Catalysed by dihydrofolate reductase: Dhfr.
* Folate <=> Tetrahydrofolate. Tetrahydrofolate + 2 NAD+ <=> Folate + 2 NADH + 2 H+ (R00937, EC 1.5.1.3). Catalysed by dihydrofolate reductase: Dhfr.
* Tetrahydrofolate <=> 10-Formyltetrahydrofolate. 10-Formyltetrahydrofolate + NADP+ + H2O <=> Tetrahydrofolate + CO2 + NADPH + H+ (R00941, EC 1.5.1.6). Catalysed by formyltetrahydrofolate dehydrogenase: 123764363.
* 5,10-Methylenetetrahydrofolate <=> 5-Methyltetrahydrofolate. 5-Methyltetrahydrofolate + NADP+ <=> 5,10-Methylenetetrahydrofolate + NADPH + H+ (R01224, EC 1.5.1.53). Catalysed by methylenetetrahydrofolate reductase (NADPH): 123760246.
* Tetrahydrofolate <=> Folinic acid. Folinic acid + L-Glutamate <=> Tetrahydrofolate + N-Formyl-L-glutamate (R03189, EC 2.1.2.5). Catalysed by glutamate formiminotransferase / formiminotetrahydrofolate cyclodeaminase: 123769008.
* Folinic acid <=> 5,10-Methenyltetrahydrofolate. ATP + Folinic acid + H+ <=> ADP + Orthophosphate + 5,10-Methenyltetrahydrofolate (R02301, EC 6.3.3.2). Catalysed by 5-formyltetrahydrofolate cyclo-ligase: Mthfs (123774012).
* 5,10-Methenyltetrahydrofolate <=> 5-Formiminotetrahydrofolate. 5-Formiminotetrahydrofolate + H+ <=> 5,10-Methenyltetrahydrofolate + Ammonia (R02302, EC 4.3.1.4). Catalysed by glutamate formiminotransferase / formiminotetrahydrofolate cyclodeaminase: 123769008.
* Tetrahydrofolate <=> 10-Formyltetrahydrofolate. L-Methionyl-tRNA + 10-Formyltetrahydrofolate <=> Tetrahydrofolate + N-Formylmethionyl-tRNA (R03940, EC 2.1.2.9). Catalysed by methionyl-tRNA formyltransferase: 123767400.
* Tetrahydrofolate <=> 5,10-Methenyltetrahydrofolate. 5'-Phosphoribosylglycinamide + 5,10-Methenyltetrahydrofolate + H2O <=> 5'-Phosphoribosyl-N-formylglycinamide + Tetrahydrofolate (R04326, EC 2.1.2.2). Catalysed by phosphoribosylamine--glycine ligase / phosphoribosylglycinamide formyltransferase / phosphoribosylformylglycinamidine cyclo-ligase: Gart.
* Folate <=> Tetrahydrofolate. Tetrahydrofolate + 2 NADP+ <=> Folate + 2 NADPH + 2 H+ (R00940, EC 1.5.1.3). Catalysed by dihydrofolate reductase: Dhfr.
* Dihydrofolate <=> Folate. Dihydrofolate + NADP+ <=> Folate + NADPH + H+ (R02236, EC 1.5.1.3). Catalysed by dihydrofolate reductase: Dhfr.
* Methanethiol <=> Hydrogen sulfide. Methanethiol + Oxygen + H2O <=> Hydrogen sulfide + Formaldehyde + Hydrogen peroxide (R01851, EC 1.8.3.4). Catalysed by methanethiol oxidase: 123764354.
* AMP <=> Adenosine. ATP + Adenosine <=> ADP + AMP (R00185, EC 2.7.1.20). Catalysed by adenosine kinase: 123775106.
* Adenosine <=> Adenine. Adenosine + Orthophosphate <=> Adenine + alpha-D-Ribose 1-phosphate (R01561, EC 2.4.2.1). Catalysed by purine-nucleoside phosphorylase: 123771018.
* AMP <=> Adenine. AMP + Diphosphate <=> Adenine + 5-Phospho-alpha-D-ribose 1-diphosphate (R00190, EC 2.4.2.7). Catalysed by adenine phosphoribosyltransferase: Aprt (123760602).
* P1,P4-Bis(5'-adenosyl)tetraphosphate <=> ATP. P1,P4-Bis(5'-adenosyl)tetraphosphate + H2O <=> ATP + AMP (R00184, EC 3.6.1.17). Catalysed by bis(5'-nucleosidyl)-tetraphosphatase: Datp (123769815).
* ATP <=> AMP. ATP + H2O <=> AMP + Diphosphate (R00087, EC 3.6.1.9). Catalysed by ectonucleotide pyrophosphatase/phosphodiesterase family member 1/3: 123758815, 123772503, 123772504, 123774946, 123775058, 123775343, 123775344, 138356100.
* ATP <=> 3',5'-Cyclic AMP. ATP <=> 3',5'-Cyclic AMP + Diphosphate (R00089, EC 4.6.1.1). Catalysed by adenylate cyclase 1: 123759646, 123759647; adenylate cyclase 2: 123773323; adenylate cyclase 5: 123756565; adenylate cyclase 9: Ac13E.
* 3',5'-Cyclic AMP <=> AMP. 3',5'-Cyclic AMP + H2O <=> AMP (R00191, EC 3.1.4.17, 3.1.4.53). Catalysed by cAMP-specific phosphodiesterase 4: dnc (123769291); dual 3',5'-cyclic-AMP and -GMP phosphodiesterase 11: Pde11; calcium/calmodulin-dependent 3',5'-cyclic nucleotide phosphodiesterase: 123762060; cGMP-dependent 3',5'-cyclic phosphodiesterase: 123758801; high affinity cAMP-specific and IBMX-insensitive 3',5'-cyclic phosphodiesterase 8: 123757285; cAMP and cAMP-inhibited cGMP 3',5'-cyclic phosphodiesterase 10: 123755059; cGMP-inhibited 3',5'-cyclic phosphodiesterase A: 123759027.
* dATP <=> dADP. dATP + Pyruvate <=> dADP + Phosphoenolpyruvate (R01138, EC 2.7.1.40). Catalysed by pyruvate kinase: 123767987.
* dADP <=> dAMP. ATP + dAMP <=> ADP + dADP (R01547, EC 2.7.4.3). Catalysed by adenylate kinase: Ak6.
* dAMP <=> Deoxyadenosine. dAMP + H2O <=> Deoxyadenosine + Orthophosphate (R02088, EC 3.1.3.5, 3.1.3.89). Catalysed by 5'-deoxynucleotidase: 138366227; 5'-nucleotidase: 123745619, 138356256.
* Deoxyadenosine <=> Deoxyinosine. Deoxyadenosine + H2O <=> Deoxyinosine + Ammonia (R02556, EC 3.5.4.4). Catalysed by adenosine deaminase: 123774762; adenosine deaminase CECR1: 123752774.
* Deoxyadenosine <=> Adenine. Deoxyadenosine + Orthophosphate <=> Adenine + 2-Deoxy-D-ribose 1-phosphate (R02557, EC 2.4.2.1). Catalysed by purine-nucleoside phosphorylase: 123771018.
* Sulfite <=> Sulfate. Sulfite + Oxygen + H2O <=> Sulfate + Hydrogen peroxide (R00533, EC 1.8.3.1). Catalysed by sulfite oxidase: shop (123764352).
* Hydrogen sulfide <=> S-Sulfanylglutathione. Hydrogen sulfide + Glutathione + Quinone <=> S-Sulfanylglutathione + Hydroquinone (R11929, EC 1.8.5.8). Catalysed by eukaryotic sulfide quinone oxidoreductase: Sqor (123769225).
* Cob(I)yrinate a,c diamide <=> Adenosyl cobyrinate a,c diamide. Cob(I)yrinate a,c diamide + ATP <=> Adenosyl cobyrinate a,c diamide + Triphosphate (R05220, EC 2.5.1.17). Catalysed by cob(I)alamin adenosyltransferase: 123765444.
* 1-(5'-Phosphoribosyl)-5-amino-4-imidazolecarboxamide <=> 5-Amino-4-imidazolecarboxyamide. 1-(5'-Phosphoribosyl)-5-amino-4-imidazolecarboxamide + Diphosphate <=> 5-Amino-4-imidazolecarboxyamide + 5-Phospho-alpha-D-ribose 1-diphosphate (R04378, EC 2.4.2.7). Catalysed by adenine phosphoribosyltransferase: Aprt.
* Hypoxanthine <=> Deoxyinosine. Deoxyinosine + Orthophosphate <=> Hypoxanthine + 2-Deoxy-D-ribose 1-phosphate (R02748, EC 2.4.2.1). Catalysed by purine-nucleoside phosphorylase: 123771018.
* IMP <=> Hypoxanthine. IMP + Diphosphate <=> Hypoxanthine + 5-Phospho-alpha-D-ribose 1-diphosphate (R01132, EC 2.4.2.8). Catalysed by hypoxanthine phosphoribosyltransferase: 123762097.
* IMP <=> GMP. IMP + Ammonia + NADP+ <=> GMP + NADPH + H+ (R01134, EC 1.7.1.7). Catalysed by GMP reductase: 123765068.
* Dimethylallyl diphosphate <=> tRNA containing 6-isopentenyladenosine. Dimethylallyl diphosphate + tRNA adenine <=> Diphosphate + tRNA containing 6-isopentenyladenosine (R01122, EC 2.5.1.75). Catalysed by tRNA dimethylallyltransferase: 123762588.
* 3-Methyl-2-oxobutanoic acid <=> [Dihydrolipoyllysine-residue (2-methylpropanoyl)transferase] S-(2-methylpropanoyl)dihydrolipoyllysine. 3-Methyl-2-oxobutanoic acid + Enzyme N6-(lipoyl)lysine <=> [Dihydrolipoyllysine-residue (2-methylpropanoyl)transferase] S-(2-methylpropanoyl)dihydrolipoyllysine + CO2 (R01701, EC 1.2.4.4). Catalysed by 2-oxoisovalerate dehydrogenase E1 component subunit alpha: BckdhA; 2-oxoisovalerate dehydrogenase E1 component subunit beta: BckdhB.
* 2-Oxobutanoate <=> 2-(alpha-Hydroxypropyl)thiamine diphosphate. 2-Oxobutanoate + Thiamin diphosphate <=> 2-(alpha-Hydroxypropyl)thiamine diphosphate + CO2 (R10996, EC 1.2.4.4). Catalysed by 2-oxoisovalerate dehydrogenase E1 component subunit alpha: BckdhA; 2-oxoisovalerate dehydrogenase E1 component subunit beta: BckdhB.
* 2-(alpha-Hydroxypropyl)thiamine diphosphate <=> Enzyme N6-(S-propyldihydrolipoyl)lysine. 2-(alpha-Hydroxypropyl)thiamine diphosphate + Enzyme N6-(lipoyl)lysine <=> Enzyme N6-(S-propyldihydrolipoyl)lysine + Thiamin diphosphate (R10997, EC 1.2.4.4). Catalysed by 2-oxoisovalerate dehydrogenase E1 component subunit alpha: BckdhA; 2-oxoisovalerate dehydrogenase E1 component subunit beta: BckdhB.
* (S)-3-Methyl-2-oxopentanoic acid <=> [Dihydrolipoyllysine-residue (2-methylpropanoyl)transferase] S-(2-methylbutanoyl)dihydrolipoyllysine. (S)-3-Methyl-2-oxopentanoic acid + Enzyme N6-(lipoyl)lysine <=> [Dihydrolipoyllysine-residue (2-methylpropanoyl)transferase] S-(2-methylbutanoyl)dihydrolipoyllysine + CO2 (R04225, EC 1.2.4.4). Catalysed by 2-oxoisovalerate dehydrogenase E1 component subunit alpha: BckdhA; 2-oxoisovalerate dehydrogenase E1 component subunit beta: BckdhB.
* (S)-2-Methylbutanoyl-CoA <=> [Dihydrolipoyllysine-residue (2-methylpropanoyl)transferase] S-(2-methylbutanoyl)dihydrolipoyllysine. (S)-2-Methylbutanoyl-CoA + Enzyme N6-(dihydrolipoyl)lysine <=> CoA + [Dihydrolipoyllysine-residue (2-methylpropanoyl)transferase] S-(2-methylbutanoyl)dihydrolipoyllysine (R03174, EC 2.3.1.168). Catalysed by 2-oxoisovalerate dehydrogenase E2 component (dihydrolipoyl transacylase): Dbct, 123769487.
* alpha-D-Glucose <=> D-Fructose (R00878, EC 5.3.1.5). Catalysed by xylose isomerase: 123755374, 123757216.
* D-Fructose <=> D-Fructose 6-phosphate. ATP + D-Fructose <=> ADP + D-Fructose 6-phosphate (R00760, EC 2.7.1.1). Catalysed by hexokinase: 123769781, Hex-A.
* D-Fructose <=> D-Fructose 1-phosphate. ATP + D-Fructose <=> ADP + D-Fructose 1-phosphate (R00866, EC 2.7.1.3). Catalysed by ketohexokinase: 123747357.
* D-Fructose 1-phosphate <=> Glycerone phosphate. D-Fructose 1-phosphate <=> Glycerone phosphate + D-Glyceraldehyde (R02568, EC 4.1.2.13). Catalysed by fructose-bisphosphate aldolase, class I: Ald1, 123768117.
* alpha-D-Glucose <=> beta-D-Glucose (R01602, EC 5.1.3.3). Catalysed by aldose 1-epimerase: 123770188.
* beta-D-Glucose <=> beta-D-Glucose 6-phosphate. ATP + beta-D-Glucose <=> ADP + beta-D-Glucose 6-phosphate (R01600, EC 2.7.1.1). Catalysed by hexokinase: 123769781, Hex-A.
* beta-D-Glucose <=> beta-D-Glucose 6-phosphate. beta-D-Glucose + ADP <=> beta-D-Glucose 6-phosphate + AMP (R09086, EC 2.7.1.147). Catalysed by ADP-dependent glucokinase: 123756351.
* alpha-D-Glucose <=> Dextrin. Dextrin + H2O <=> D-Glucose + Dextrin (R01791, EC 3.2.1.3). Catalysed by maltase-glucoamylase: 123772770.
* alpha-D-Glucose 6-phosphate <=> alpha-D-Glucose. alpha-D-Glucose 6-phosphate + H2O <=> alpha-D-Glucose + Orthophosphate (R01788, EC 3.1.3.9). Catalysed by glucose-6-phosphatase: 123746030.
* (Man)1 (Ser/Thr)1 <=> (GlcNAc)1 (Man)1 (Ser/Thr)1. UDP-N-acetyl-D-glucosamine + G13027 <=> UDP + G13026 (R07619, EC 2.4.1.-). Catalysed by beta-1,2-N-acetylglucosaminyltransferase: 123763035, 123768234.
* CTP <=> CMP. CTP + H2O <=> CMP + Diphosphate (R00515, EC 3.6.1.9). Catalysed by ectonucleotide pyrophosphatase/phosphodiesterase family member 1/3: 123758815, 123772503, 123772504, 123774946, 123775058, 123775343, 123775344, 138356100.
* CMP <=> Cytidine. CMP + H2O <=> Cytidine + Orthophosphate (R00511, EC 3.1.3.5, 3.1.3.91). Catalysed by 5'-nucleotidase: 123745619, 138356256; 7-methylguanosine nucleotidase: cN-IIIB (123747060).
* Cytidine <=> Uridine. Cytidine + H2O <=> Uridine + Ammonia (R01878, EC 3.5.4.5). Catalysed by cytidine deaminase: 123760002.
* Malonate <=> Malonyl-CoA. ATP + Malonate + CoA <=> AMP + Diphosphate + Malonyl-CoA (R12300, EC 6.2.1.76, 6.2.1.-). Catalysed by malonyl-CoA/methylmalonyl-CoA synthetase: Acsf3.
* CMP <=> Cytidine. ATP + Cytidine <=> ADP + CMP (R00513, EC 2.7.1.48). Catalysed by uridine kinase: Uck (123759594), l(2)k01209 (123774908).
* CMP <=> Cytidine. UTP + Cytidine <=> UDP + CMP (R00516). Catalysed by uridine kinase: Uck, l(2)k01209.
* CMP <=> Cytidine. GTP + Cytidine <=> GDP + CMP (R00517, EC 2.7.1.48). Catalysed by uridine kinase: Uck, l(2)k01209.
* CMP <=> Cytidine. dATP + Cytidine <=> dADP + CMP (R01548). Catalysed by uridine kinase: Uck, l(2)k01209.
* CMP <=> Cytidine. dGTP + Cytidine <=> dGDP + CMP (R02091). Catalysed by uridine kinase: Uck, l(2)k01209.
* CMP <=> Cytidine. dCTP + Cytidine <=> dCDP + CMP (R02371). Catalysed by uridine kinase: Uck, l(2)k01209.
* CMP <=> Cytidine. dUTP + Cytidine <=> dUDP + CMP (R02372). Catalysed by uridine kinase: Uck, l(2)k01209.
* CDP <=> CMP. ATP + CMP <=> ADP + CDP (R00512, EC 2.7.4.14). Catalysed by UMP-CMP kinase: Cmpk.
* dCTP <=> dCMP. dCTP + H2O <=> dCMP + Diphosphate (R01668, EC 3.6.1.12). Catalysed by dCTP diphosphatase: 138363454.
* dUDP <=> dUMP. ATP + dUMP <=> ADP + dUDP (R02098, EC 2.7.4.9). Catalysed by dTMP kinase: 123764650.
* dUMP <=> dCMP. dCMP + H2O <=> dUMP + Ammonia (R01663, EC 3.5.4.12). Catalysed by dCMP deaminase: 138362250.
* (S)-2,3,4,5-Tetrahydropyridine-2-carboxylate <=> L-Pipecolate. L-Pipecolate + Oxygen <=> (S)-2,3,4,5-Tetrahydropyridine-2-carboxylate + Hydrogen peroxide (R02204, EC 1.5.3.7). Catalysed by sarcosine oxidase / L-pipecolate oxidase: 123772393.
* D-Serine <=> Pyruvate. D-Serine <=> Pyruvate + Ammonia (R00221, EC 4.3.1.18). Catalysed by D-serine ammonia-lyase: 123768066.
* L-Serine <=> Dehydroalanine. L-Serine <=> Dehydroalanine + H2O (R00590, EC 4.3.1.17). Catalysed by L-serine/L-threonine ammonia-lyase: 123765583.
* L-Serine <=> L-Cysteine. L-Serine + Hydrogen sulfide <=> L-Cysteine + H2O (R00891, EC 4.2.1.22). Catalysed by cystathionine beta-synthase: Cbs.
* L-Serine <=> 5,10-Methylenetetrahydromethanopterin. L-Serine + 5,6,7,8-Tetrahydromethanopterin <=> 5,10-Methylenetetrahydromethanopterin + Glycine + H2O (R09099, EC 2.1.2.1). Catalysed by glycine hydroxymethyltransferase: Shmt, 123775367.
* UDP-N-acetyl-alpha-D-glucosamine <=> Chitin. UDP-N-acetyl-alpha-D-glucosamine + Chitin <=> UDP + Chitin (R02335, EC 2.4.1.16). Catalysed by chitin synthase: 123760298.
* Chitin <=> N-Acetyl-D-glucosamine. Chitin + H2O <=> N-Acetyl-D-glucosamine + Chitin (R01206, EC 3.2.1.14). Catalysed by chitinase: 123758623, 123767950.
* Chitin <=> Chitobiose. Chitin + H2O <=> Chitobiose + Chitin (R02334, EC 3.2.1.14). Catalysed by chitinase: 123758623, 123767950.
* Uroporphyrinogen I <=> Coproporphyrinogen I. Uroporphyrinogen I <=> Coproporphyrinogen I + 4 CO2 (R04972, EC 4.1.1.37). Catalysed by uroporphyrinogen decarboxylase: Urod.
* Heme <=> Biliverdin. Heme + 3 [Reduced NADPH---hemoprotein reductase] + 3 Oxygen <=> Biliverdin + CO + Fe2+ + 3 [Oxidized NADPH---hemoprotein reductase] + 3 H2O (R00311, EC 1.14.14.18). Catalysed by heme oxygenase 2: Ho (123762297).
* Heme <=> Cytochrome c. Cytochrome c <=> Apocytochrome c + Heme (R02480, EC 4.4.1.17). Catalysed by cytochrome c heme-lyase: Cchl (123760399).

Name of this pathway: Metabolic pathways - Procambarus clarkii (red swamp crayfish)
KEGG pathway pcla01100
